ModelinRefCondition_btn (SystemsBioinformatics/cbmpy): Threonine and Lysine Metabolism
Organism: an organism or community that the file does not name
10 reactions.
The model file names no subsystems; reactions are grouped by the subsystem or pathway that their identifiers have in BiGG, VMH, KEGG or MetaCyc, so a group may be only a fragment of its pathway.

1. homoserine kinase (HSK), EC 2.7.1.39
   ATP + L-Homoserine → ADP + H+ + O-Phospho-L-homoserine  (cytosol)

2. threonine synthase (THRS), EC 4.2.3.1
   H2O + O-Phospho-L-homoserine → Phosphate + L-Threonine  (cytosol)

3. succinyl-diaminopimelate desuccinylase (SDPDS), EC 3.5.1.18
   H2O + N-Succinyl-LL-2,6-diaminoheptanedioate → LL-2,6-Diaminoheptanedioate + Succinate  (cytosol)

4. diaminopimelate epimerase (DAPE), EC 5.1.1.7
   LL-2,6-Diaminoheptanedioate ⇌ meso-2,6-Diaminoheptanedioate  (cytosol)

5. diaminopimelate decarboxylase (DAPDC), EC 4.1.1.20
   H+ + meso-2,6-Diaminoheptanedioate → CO2 + L-Lysine  (cytosol)

6. lysine decarboxylase (LYSDC), EC 4.1.1.18
   H+ + L-Lysine → CO2 + 1,5-Diaminopentane  (cytosol)

7. succinyldiaminopimelate transaminase (SDPTA), EC 2.6.1.17
   2-Oxoglutarate + N-Succinyl-LL-2,6-diaminoheptanedioate ⇌ L-Glutamate + N-Succinyl-2-L-amino-6-oxoheptanedioate  (cytosol)

8. dihydrodipicolinate synthase (DHDPS)
   Pyruvate + L-Aspartate 4-semialdehyde → H+ + 2 H2O + 2,3-Dihydrodipicolinate  (cytosol)

9. dihydrodipicolinate reductase (NADPH) (DHDPRy), EC 1.3.1.26
   H+ + NADPH + 2,3-Dihydrodipicolinate → NADP+ + 2,3,4,5-Tetrahydrodipicolinate  (cytosol)

10. tetrahydrodipicolinate succinylase (THDPS), EC 2.3.1.117
   H2O + 2,3,4,5-Tetrahydrodipicolinate + Succinyl-CoA → CoA + N-Succinyl-2-L-amino-6-oxoheptanedioate  (cytosol)